Organism: Saccharomyces cerevisiae
Category: Metabolic

Summary:
The biosynthesis of cardiolipin (CL) begins in the endoplasmic reticulum. Glycerone phosphate interacts with an NADPH resulting in the release of NADP and glycerol 3-phosphate. Glycerol 3-phosphate reacts with glycerol-3-phosphate O-acyltransferase resulting in the release of 1-acyl-sn-glycerol 3-phosphate (lysophosphatidic acid or LysoPA). The resulting compound reacts with an acyl-CoA via lysophosphatidate acyltransferase, resulting in the release of a phosphatidic acid (PA or 1,2-diacyl-sn-glycerol 3-phosphate). Phosphatidic acid is transported to the mitochondrial outer membrane. Once in, it gets transported into the mitochondrial inner membrane. The phosphatidic acid reacts with cytidine triphosphate through a phosphatidate cytidyltransferase resulting in the release of a CDP-diacylglycerol (CDP-DG). The resulting compound reacts with a glycerol 3-phosphate through a CDP-diacylglycerol-glycerol-3-phosphate 3-phosphatidyltransferase resulting in the release of cytidine monophosphate and phosphatidylglycerophosphate (PGP). PGP reacts with phosphatidylglycerophosphatase GEP4 resulting in the release of phosphatidylglycerol (PG). PG reacts with a CDP-DG through a cardiolipin synthase resulting in the release of CL and cytidine monophosphate. Cardiolipin remodelling begins with the removal of an acyl chain to form 1-monolysocardiolipin (1-MLCL) via the lipase Cld1p. This is followed by the enzyme Taz1p transferring an acyl chain from a phospholipid (e.g. phosphatidylcholine) to reform cardiolipin.

Steps:
1. Hydrogen Ion + Glycerone phosphate + NADPH => NADP + Glycerol 3-phosphate
2. (2E)-Hexadecenoyl-CoA + Glycerol 3-phosphate => Coenzyme A + 1-palmitoylglycerol 3-phosphate; enzyme: Glycerol-3-phosphate O-acyltransferase (GPT2, SCT1)
3. Palmityl-CoA + 1-palmitoylglycerol 3-phosphate => Coenzyme A + PA(14:0/14:1(9Z)); enzyme: oleoyl-CoA: lysophosphatidate acyltransferase (LOA1, ALE1, TGL4, SLC1, TGL5)
4. Transport: PA(14:0/14:1(9Z)) [Mitochondrial Outer Membrane] => PA(14:0/14:1(9Z)) [Inner Membrane]; transporter: Ups1/Mdm35p heterodimer (UPS1, MDM35)
5. Transport: PA(14:0/14:1(9Z)) [Endoplasmic Reticulum] => PA(14:0/14:1(9Z)) [Mitochondrial Outer Membrane]; transporter: ERMES COMPLEX (MMM1, MDM12, MDM10, MDM34)
6. PA(14:0/14:1(9Z)) + Cytidine triphosphate + Hydrogen Ion => CDP-DG(14:0/14:1(9Z)) + Pyrophosphate; enzyme: Phosphatidate cytidylyltransferase (CDS1, TAM41); EC 2.7.7.41
7. CDP-DG(14:0/14:1(9Z)) + Glycerol 3-phosphate => Cytidine monophosphate + PGP(16:0/16:0) + Hydrogen Ion; enzyme: CDP-diacylglycerol--glycerol-3-phosphate 3-phosphatidyltransferase (PGS1); EC 2.7.8.5
8. Water + PGP(16:0/16:0) => PG(16:0/16:0) + Phosphate; enzyme: Phosphatidylglycerophosphatase GEP4, mitochondrial (GEP4); EC 3.1.3.27
9. PG(16:0/16:0) + CDP-DG(18:1(11Z)/20:1(11Z)) => Cytidine monophosphate + Hydrogen Ion + CL(14:0/14:1(9Z)/18:1(11Z)/20:1(11Z)); enzyme: Cardiolipin synthase (CMP-forming) (CRD1); EC 2.7.8.41
10. CL(14:0/14:1(9Z)/18:1(11Z)/20:1(11Z)) => CL(14:0/14:1(9Z)/18:1(11Z)/20:1(11Z)) (the change is not specified)
11. CL(14:0/14:1(9Z)/18:1(11Z)/20:1(11Z)) => 1-MLCL(0:0/16:0/16:0/16:0); enzyme: lipase Cldp1 (CENPK1137D_3078)
12. 1-MLCL(0:0/16:0/16:0/16:0) => 2-MLCL(16:0/16:0/16:0/0:0)
13. 2-MLCL(16:0/16:0/16:0/0:0) => 2-MLCL(16:0/16:0/16:0/0:0) (the change is not specified)
14. 2-MLCL(16:0/16:0/16:0/0:0) => CL(14:0/14:1(9Z)/18:1(11Z)/20:1(11Z)); enzyme: transacylase Taz1p (CENPK1137D_1833)

Proteins:
Glycerol-3-phosphate O-acyltransferase 2 (GPT2, P36148); Glycerol-3-phosphate O-acyltransferase 1 (SCT1, P32784); acyl-CoA:lyso-phospholipid acyltransferase (ALE1, Q08548); Probable 1-acyl-sn-glycerol-3-phosphate acyltransferase (SLC1, P33333); Lipase 4 (TGL4, P36165); Lysophosphatidic acid:oleoyl-CoA acyltransferase 1 (LOA1, Q06508); Lipase 5 (TGL5, Q12043); CDP-diacylglycerol--glycerol-3-phosphate 3-phosphatidyltransferase (PGS1, P25578); Phosphatidate cytidylyltransferase, mitochondrial (TAM41, P53230); Phosphatidylglycerophosphatase GEP4, mitochondrial (GEP4, P38812); Protein UPS1, mitochondrial (UPS1, Q05776); Mitochondrial distribution and morphology protein 34 (MDM34, P53083); Phosphatidate cytidylyltransferase (CDS1, P38221); Mitochondrial distribution and morphology protein 35 (MDM35, O60200); Maintenance of mitochondrial morphology protein 1 (MMM1, P41800); Mitochondrial distribution and morphology protein 10 (MDM10, P18409); Mitochondrial distribution and morphology protein 12 (MDM12, Q92328); Cardiolipin synthase (CMP-forming) (CRD1, Q07560); lipase Cldp1 (CENPK1137D_3078, N1P9W4); transacylase Taz1p (CENPK1137D_1833, N1NWI7)

Metabolites:
(2E)-Hexadecenoyl-CoA; 1-MLCL(0:0/16:0/16:0/16:0); 1-palmitoylglycerol 3-phosphate; 2-MLCL(16:0/16:0/16:0/0:0); CDP-DG(14:0/14:1(9Z)); CDP-DG(18:1(11Z)/20:1(11Z)); CL(14:0/14:1(9Z)/18:1(11Z)/20:1(11Z)); Coenzyme A; Cytidine monophosphate; Cytidine triphosphate; Glycerol 3-phosphate; Glycerone phosphate; Hydrogen Ion; NADP; NADPH; PA(14:0/14:1(9Z)); PG(16:0/16:0); PGP(16:0/16:0); Palmityl-CoA; Phosphate; Pyrophosphate; Water

Pathway: Cardiolipin Biosynthesis CL(14:0/14:1(9Z)/18:1(11Z)/20:1(11Z)) (SMP0007757, PW008615)